105219.63 (emmamglass/ProbioticsAndWomensHealth): Ascorbate and aldarate metabolism
Organism: Ralstonia mannitolilytica
9 reactions and 15 genes.
The model file names no subsystems; reactions are grouped by the subsystem or pathway that their identifiers have in BiGG, VMH, KEGG or MetaCyc, so a group may be only a fragment of its pathway.
Identifiers like rin:ACS15_5807 are KEGG genes, often of other species, which seem to stand in for this genome's matching genes.

1. L-Gulono-1,4-lactone lactonohydrolase, EC 3.1.1.17, 3.1.1.25
   L-Gulonolactone + H2O <-> Gulonate + H+  (cytosol)
   Genes: rin:ACS15_5807 or rmn:TK49_18950 or rsn:RSPO_m01142

2. L-Arabinose:NAD+ 1-oxidoreductase, EC 1.1.1.46
   alpha-L-Arabinose + NAD <-> L-Arabinono-1,4-lactone + NADH + H+  (cytosol)
   Genes: hvo:HVO_B0032 or rmn:TK49_06585

3. L-Arabinono-1,4-lactone lactonohydrolase, EC 3.1.1.15
   H2O + L-Arabinono-1,4-lactone <-> H+ + L-Arabinonate  (cytosol)
   Genes: rmn:TK49_06655

4. L-Arabinonate hydro-lyase, EC 4.2.1.25
   L-Arabinonate -> 2-Dehydro-3-deoxy-L-pentonate + H2O  (cytosol)
   Genes: rmn:TK49_06600

5. 2-Dehydro-3-deoxy-L-arabinonate hydro-lyase, EC 4.2.1.141, 4.2.1.43
   2-Dehydro-3-deoxy-L-pentonate -> H2O + 2,5-Dioxopentanoate  (cytosol)
   Genes: rmn:TK49_06590

6. D-Glucuronolactone:NAD+ oxidoreductase, EC 1.2.1.3
   Glucurone + 2 H2O + NAD <-> D-Glucarate + NADH + 3 H+  (cytosol)
   Genes: rmn:TK49_03875 or rmn:TK49_11795 or bxe:Bxe_A0172 or rmn:TK49_15035 or rmn:TK49_12880

7. D-Glucarate hydro-lyase, EC 4.2.1.40
   D-Glucarate <-> 5-Dehydro-4-deoxy-D-glucarate + H2O  (cytosol)
   Genes: rmn:TK49_09640

8. D-glucarate hydro-lyase, EC 4.2.1.40
   D-Glucarate <-> 2-Dehydro-3-deoxy-D-glucarate + H2O  (cytosol)
   Genes: rmn:TK49_09640

9. L-ascorbate 6-phosphate lactonase, EC 3.1.1.-
   L-Ascorbate 6-phosphate + H2O <-> 3-keto-L-gulonate-6-phosphate  (cytosol)
   Genes: saci:Sinac_5692

Genes: rin:ACS15_5807, rmn:TK49_18950, rsn:RSPO_m01142, hvo:HVO_B0032, rmn:TK49_06585, rmn:TK49_06600, rmn:TK49_03875, rmn:TK49_11795, bxe:Bxe_A0172, rmn:TK49_15035, rmn:TK49_12880, rmn:TK49_06655, saci:Sinac_5692, rmn:TK49_09640, rmn:TK49_06590